One subsystem of gapfilled_cpd00006_c0 (C-CoMP-STC/GEM-mit1002), a genome-scale metabolic model of an organism or community that the file does not name: 15 reactions and 12 genes.
The model file names no subsystems; reactions are grouped by the subsystem or pathway that their identifiers have in BiGG, VMH, KEGG or MetaCyc, so a group may be only a fragment of its pathway.

1. ATP:pantothenate 4'-phosphotransferase, EC 2.7.1.33
   ATP + PAN → ADP + H+ + 4-phosphopantothenate  (cytosol)
   Genes: 3422

2. (R)-4'-Phosphopantothenate:L-cysteine ligase, EC 6.3.2.5
   CTP + L-Cysteine + 4-phosphopantothenate → PPi + CMP + 2 H+ + (R)-4'-Phosphopantothenoyl-L-cysteine  (cytosol)
   Genes: 44

3. N-[(R)-4'-Phosphopantothenoyl]-L-cysteine carboxy-lyase, EC 4.1.1.36
   H+ + (R)-4'-Phosphopantothenoyl-L-cysteine → CO2 + Phosphopantetheine  (cytosol)
   Genes: 44

4. ATP:pantetheine-4'-phosphate adenylyltransferase, EC 2.7.7.3
   ATP + Phosphopantetheine → PPi + Dephospho-CoA  (cytosol)
   Genes: 54

5. ATP:dephospho-CoA 3'-phosphotransferase, EC 2.7.1.24
   ATP + Dephospho-CoA → ADP + CoA + H+  (cytosol)
   Genes: 2909

6. (R)-4'-Phosphopantothenate:L-cysteine ligase, EC 6.3.2.5, 6.3.2.51
   ATP + L-Cysteine + 4-phosphopantothenate → PPi + AMP + 2 H+ + (R)-4'-Phosphopantothenoyl-L-cysteine  (cytosol)
   Genes: 44

7. ATP:pantothenate 4'-phosphotransferase, EC 2.7.1.33
   ATP + N-Pantothenoylcysteine → ADP + H+ + (R)-4'-Phosphopantothenoyl-L-cysteine  (cytosol)
   Genes: 3422

8. (R)-Pantoate:NADP+ 2-oxidoreductase, EC 1.1.1.169
   NADP + Pantoate ⇌ NADPH + H+ + 2-Dehydropantoate  (cytosol)
   Genes: 1304 or 1183 or 1998

9. 5,10-Methylenetetrahydrofolate:3-methyl-2-oxobutanoate hydroxymethyltransferase, EC 2.1.2.11
   H2O + 3-Methyl-2-oxobutanoate + 5-10-Methylenetetrahydrofolate ⇌ Tetrahydrofolate + 2-Dehydropantoate  (cytosol)
   Genes: 3573

10. ATP:pantothenate 4'-phosphotransferase, EC 2.7.1.33, 2.7.1.34
   ATP + Pantetheine → ADP + H+ + Phosphopantetheine  (cytosol)
   Genes: 3422

11. pyruvate:pyruvate acetaldehydetransferase (decarboxylating), EC 2.2.1.6
   2 Pyruvate + H+ → CO2 + ALCTT  (cytosol)

12. 2,3-Dihydroxy-3-methylbutanoate:NADP+ oxidoreductase (isomerizing), EC 1.1.1.86
   NADPH + H+ + ALCTT ⇌ NADP + 2,3-Dihydroxy-isovalerate  (cytosol)
   Genes: 3924

13. 2,3-Dihydroxy-3-methylbutanoate hydro-lyase, EC 4.2.1.9
   2,3-Dihydroxy-isovalerate → H2O + 3-Methyl-2-oxobutanoate  (cytosol)
   Genes: 3920

14. [Acyl-carrier-protein] 4'-pantetheine-phosphohydrolase, EC 3.1.4.14
   H2O + ACP → 2 H+ + Phosphopantetheine + apo-ACP  (cytosol)
   Genes: 2434

15. CoA:apo-[acyl-carrier-protein] pantetheinephosphotransferase, EC 2.7.8.-, 2.7.8.7
   CoA + apo-ACP ⇌ Adenosine 3-5-bisphosphate + ACP  (cytosol)
   Genes: 772

Subsystem: Pantothenate and CoA biosynthesis